Organism: Homo sapiens
Category: Metabolic

Summary
A triglyceride (TG, triacylglycerol, TAG, or triacylglyceride) is an ester derived from glycerol and three fatty acids. Triglycerides are the main constituents of body fat in humans and other animals, as well as vegetable fat. They are also present in the blood to enable the bidirectional transference of adipose fat and blood glucose from the liver, and are a major component of human skin oils. (Wikipedia) De novo biosynthesis of triglycerides is also known as the phosphatidic acid pathway, and it is mainly associated with the liver and adipose tissue. All membrane-localized enzymes are coloured dark green in the image. First, dihydroxyacetone phosphate (or glycerone phosphate) from glycolysis is used by the cytosolic enzyme glycerol-3-phosphate dehydrogenase [NAD(+)] to synthesize sn-glycerol 3-phosphate. Second, the mitochondrial outer membrane enzyme glycerol-3-phosphate acyltransferase esterifies an acyl-group to the sn-1 position of sn-glycerol 3-phosphate to form 1-acyl-sn-glycerol 3-phosphate (lysophosphatidic acid or LPA). The next three steps are localized to the endoplasmic reticulum membrane. The enzyme 1-acyl-sn-glycerol-3-phosphate acyltransferase converts LPA into phosphatidic acid (1,2-diacyl-sn-glycerol 3-phosphate) by esterifying an acyl-group to the sn-2 position of the glycerol backbone. Next, magnesium-dependent phosphatidate phosphatase catalyzes the conversion of phosphatidic acid into diacylglycerol. Last, the enzyme diacylglycerol O-acyltransferase synthesizes triacylglycerol from diacylglycerol and a fatty acyl-CoA.

Proteins
Glycerol-3-phosphate acyltransferase 1, mitochondrial (GPAM, Q9HCL2); Glycerol-3-phosphate dehydrogenase [NAD(+)], cytoplasmic (GPD1, P21695); 1-acyl-sn-glycerol-3-phosphate acyltransferase alpha (AGPAT1, Q99943); Diacylglycerol O-acyltransferase 1 (DGAT1, O75907); Phosphatidate phosphatase LPIN1 (LPIN1, Q14693)

Metabolites
Clupanodonoyl-CoA; Coenzyme A; DG(20:2(11Z,14Z)/22:1(13Z)/0:0); Dihydroxyacetone phosphate; Eicosadienoyl-CoA; Erucoyl-CoA; Glycerol 3-phosphate; Hydrogen Ion; LPA(20:2(11Z,14Z)/0:0); NAD; NADH; PA(20:2(11Z,14Z)/22:1(13Z)); Phosphate; TG(20:2(11Z,14Z)/22:1(13Z)/22:5(7Z,10Z,13Z,16Z,19Z)); Water

Reactions
1. NADH + Dihydroxyacetone phosphate + Hydrogen Ion => NAD + Glycerol 3-phosphate; enzyme: Glycerol-3-phosphate dehydrogenase [NAD(+)], cytoplasmic (GPD1)
2. Eicosadienoyl-CoA + Glycerol 3-phosphate => Coenzyme A + LPA(20:2(11Z,14Z)/0:0); enzyme: Glycerol-3-phosphate acyltransferase 1, mitochondrial (GPAM)
3. LPA(20:2(11Z,14Z)/0:0) + Erucoyl-CoA => Coenzyme A + PA(20:2(11Z,14Z)/22:1(13Z)); enzyme: 1-acyl-sn-glycerol-3-phosphate acyltransferase alpha (AGPAT1)
4. Water + PA(20:2(11Z,14Z)/22:1(13Z)) => DG(20:2(11Z,14Z)/22:1(13Z)/0:0) + Phosphate; enzyme: Phosphatidate phosphatase LPIN1 (LPIN1)
5. Clupanodonoyl-CoA + DG(20:2(11Z,14Z)/22:1(13Z)/0:0) => Coenzyme A + TG(20:2(11Z,14Z)/22:1(13Z)/22:5(7Z,10Z,13Z,16Z,19Z)); enzyme: Diacylglycerol O-acyltransferase 1 (DGAT1)

Linked pathways
Glycolysis via Dihydroxyacetone phosphate

References
PMID 18238778, PMID 21873652, PMID 16214399, PMID 8944226, PMID 24549054, PMID 7772607, PMID 14702039, PMID 17974005

Pathway: De Novo Triacylglycerol Biosynthesis TG(20:2(11Z,14Z)/22:1(13Z)/22:5(7Z,10Z,13Z,16Z,19Z)) (SMP0034770, PW035672)